# Cardiolipin Biosynthesis CL(13:0/i-14:0/i-18:0/22:0) (SMP0272081)

Organism: Mus musculus
Category: Metabolite Pathway / Metabolic

## Description
Cardiolipin (CL) is an important component of the inner mitochondrial membrane where it constitutes about 20% of the total lipid composition. It is essential for the optimal function of numerous enzymes that are involved in mitochondrial energy metabolism (Wikipedia). Cardiolipin biosynthesis occurs mainly in the mitochondria, but there also exists an alternative synthesis route for CDP-diacylglycerol that takes place in the endoplasmic reticulum. This second route may supplement this pathway. All membrane-localized enzymes are coloured dark green in the image. First, dihydroxyacetone phosphate (or glycerone phosphate) from glycolysis is used by the cytosolic enzyme glycerol-3-phosphate dehydrogenase [NAD(+)] to synthesize sn-glycerol 3-phosphate. Second, the mitochondrial outer membrane enzyme glycerol-3-phosphate acyltransferase esterifies an acyl-group to the sn-1 position of sn-glycerol 3-phosphate to form 1-acyl-sn-glycerol 3-phosphate (lysophosphatidic acid or LPA). Third, the enzyme 1-acyl-sn-glycerol-3-phosphate acyltransferase converts LPA into phosphatidic acid (PA or 1,2-diacyl-sn-glycerol 3-phosphate) by esterifying an acyl-group to the sn-2 position of the glycerol backbone. PA is then transferred to the inner mitochondrial membrane to continue cardiolipin synthesis. Fourth, magnesium-dependent phosphatidate cytidylyltransferase catalyzes the conversion of PA into CDP-diacylglycerol. Fifth, CDP-diacylglycerol--glycerol-3-phosphate 3-phosphatidyltransferase synthesizes phosphatidylglycerophosphate (PGP). Sixth, phosphatidylglycerophosphatase and protein-tyrosine phosphatase dephosphorylates PGP to form phosphatidylglycerol (PG). Last, cardiolipin synthase catalyzes the synthesis of cardiolipin by transferring a phosphatidyl group from a second CDP-diacylglycerol to PG. It requires a divalent metal cation cofactor.

## References
PMID 3027100, PMID 3755721, PMID 3015943, PMID 1721057, PMID 16682971, PMID 16141072